A KEGG organism pathway
Organism: Gardnerella vaginalis ATCC 14019 (Prokaryotes > Bacteria > Actinomycetota > Gardnerella)
Projected from a reference pathway through KEGG orthologs, so not all of it need apply to this organism.

Genes:
* nth (HMPREF0421_21321): endonuclease III [K10773; EC 3.2.2.-, 4.2.99.18]
* ung (HMPREF0421_20654): uracil-DNA glycosylase [K03648; EC 3.2.2.27]
* HMPREF0421_21079: putative exodeoxyribonuclease III [K01142; EC 3.1.11.2]
* ligA (HMPREF0421_20836): DNA ligase (NAD+) [K01972; EC 6.5.1.2]

This pathway is Base excision repair - Gardnerella vaginalis ATCC 14019.
KEGG pathway gvg03410
Class: Genetic Information Processing > Replication and repair
